blankName (QuantitativeBiology/ai-hackathon-humangem): Valine, leucine, and isoleucine metabolism
Organism: Homo sapiens
53 reactions and 68 genes.

1. L-Valine:2-oxoglutarate aminotransferase, EC 2.6.1.42
   AKG + valine → 3-methyl-2-oxobutyrate + glutamate  (cytosol)
   Genes: BCAT1

2. Formation of 2-Hydroxy-Isovalerate, EC 1.1.1.27
   3-methyl-2-oxobutyrate + H+ + NADH ⇌ NAD+ + 2-Hydroxy-Isovalerate  (cytosol)
   Genes: LDHB or LDHA or LDHC or LDHAL6A or LDHD or LDHAL6B
   Evidence: PMID 1429566
   Note: https://www.springer.com/gp/book/9789400957800

3. L-Leucine:2-oxoglutarate aminotransferase, EC 2.6.1.42
   AKG + isoleucine → 2-oxo-3-methylvalerate + glutamate  (cytosol)
   Genes: BCAT1

4. Formation of 2-Hydroxy-3-Methyl-Valerate, EC 1.1.1.27
   2-oxo-3-methylvalerate + H+ + NADH ⇌ NAD+ + 2-Hydroxy-3-Methyl-Valerate  (cytosol)
   Genes: LDHB or LDHA or LDHC or LDHAL6A or LDHD or LDHAL6B
   Evidence: PMID 1429566
   Note: https://www.springer.com/gp/book/9789400957800

5. (S)-Methylmalonate semialdehyde:NAD+ oxidoreductase, EC 1.2.1.3
   2-methyl-3-oxopropanoate + H2O + NAD+ → 2 H+ + methylmalonate + NADH  (cytosol)
   Genes: ALDH3A2 or ALDH2 or ALDH1B1 or ALDH9A1 or ALDH7A1
   Evidence: PMID 10947204, 10989432, 1527093, 16683190, 8120000, 8155713, 8634152, 9787093

6. L-Leucine:2-oxoglutarate aminotransferase, EC 2.6.1.42, 2.6.1.6
   AKG + leucine → 4-methyl-2-oxopentanoate + glutamate  (cytosol)
   Genes: BCAT1

7. MAR06924, EC 1.13.11.-
   4-methyl-2-oxopentanoate + O2 → beta-hydroxy-beta-methylbutyrate + CO2  (cytosol)
   Genes: ALOXE3 or ALOX12B or IDO2
   Evidence: PMID 11027593, 11027593, 11027593, 11027593

8. MAR06925, EC 1.1.1.-
   4-methyl-2-oxopentanoate + H+ + NADH ⇌ alpha-hydroxyisocaproic acid + NAD+  (cytosol)
   Genes: HSD17B14 or HSD3B7 or DHRS2 or HTATIP2 or RDH10 or MDH1B or RDH12 or CBR4 or CTBP1 or RDH13 or BDH2 or HSD11B1L or SDR9C7 or SDR16C5 or HSD11B2 or SDR42E2 or SDR42E1 or WWOX or AKR1C1 or ADH5 or AKR1B10 or HSD17B11 or AKR1C4 or HSD17B8 or AKR1B15 or RDH14
   Evidence: PMID 6434570, 6688766

9. MAR06927, EC 6.4.1.4
   2-methylglutaconic acid + CoA + H+ ⇌ 2-methylglutaconyl-CoA + H2O  (mitochondria)
   Genes: MCCC1 and MCCC2
   Evidence: PMID 7059658

10. MAR06926, EC 6.4.1.4
   2-methylglutaconyl-CoA + ADP + H+ + Pi ⇌ ATP + HCO3- + tiglyl-CoA  (mitochondria)
   Genes: MCCC1 and MCCC2
   Evidence: PMID 7059658

11. propanoyl-CoA:carbon-dioxide ligase (ADP-forming), EC 6.4.1.3
   ATP + HCO3- + propanoyl-CoA → ADP + H+ + methylmalonyl-CoA + Pi  (mitochondria)
   Genes: PCCB and PCCA
   Evidence: PMID 2740237, 6765947

12. Methylmalonyl-CoA epimerase, EC 5.1.99.1
   methylmalonyl-CoA → (R)-methylmalonyl-CoA  (mitochondria)
   Genes: MCEE
   Evidence: PMID 11481338, 2862845, 3071715, 13934211, 11481338

13. (R)-Methylmalonyl-CoA CoA-carbonylmutase, EC 5.4.99.2
   (R)-methylmalonyl-CoA → succinyl-CoA  (mitochondria)
   Genes: MMUT
   Evidence: PMID 2453061, 6124211, 9285782

14. (S)-methylmalonyl-CoA carboxy-lyase (propanoyl-CoA-forming), EC 4.1.1.9
   H+ + methylmalonyl-CoA → CO2 + propanoyl-CoA  (mitochondria)
   Genes: MLYCD

15. Propionyladenylate:CoA propionyltransferase, EC 6.2.1.1, 6.2.1.17
   AMP + H+ + propanoyl-CoA ⇌ CoA + propinol adenylate  (mitochondria)
   Genes: ACSS3 or ACSS2 or ACSS1
   Evidence: PMID 10843999, 1924964, 2009071, 2884217, 7341659

16. (S)-Methylmalonyl Coenzyme A Hydrolase, EC 3.1.2.17
   H2O + methylmalonyl-CoA ⇌ CoA + H+ + methylmalonate  (mitochondria)
   Evidence: PMID 3071714, 6885824

17. (S)-Methylmalonyl-CoA hydrolase, EC 3.1.2.17, 1.2.1.18
   CoA + H+ + methylmalonate → (R)-methylmalonyl-CoA + H2O  (mitochondria)
   Genes: ALDH6A1
   Evidence: PMID 3071714, 6885824

18. 3-Methylcrotonoyl-CoA:carbon-dioxide ligase (ADP-forming), EC 6.4.1.4
   3-methylcrotonyl-CoA + ATP + HCO3- → 3-methylglutaconyl-CoA + ADP + H+ + Pi  (mitochondria)
   Genes: MCCC1 and MCCC2
   Evidence: PMID 11401427

19. (S)-3-Hydroxy-3-methylglutaryl-CoA hydro-lyase (trans-3-methylglutaconyl-CoA-forming), EC 4.2.1.18
   3-methylglutaconyl-CoA + H2O ⇌ HMG-CoA  (mitochondria)
   Genes: AUH
   Evidence: PMID 3071703

20. Formation of 3-Methyl-Glutaconate
   3-methylglutaconyl-CoA + H2O → CoA + H+ + 3-Methyl-Glutaconate  (mitochondria)
   Evidence: PMID 7603789
   Note: ISBN:9789400957800

21. (2S,3S)-3-Hydroxy-2-methylbutanoyl-CoA hydro-liase, EC 4.2.1.17
   H2O + tiglyl-CoA → (S)-3-hydroxy-2-methylbutyryl-CoA  (mitochondria)
   Genes: ECHS1
   Evidence: PMID 10671535, 12467702

22. (2S,3S)-3-hydroxy-2-methylbutanoyl-CoA:NAD+ oxidoreductase, EC 1.1.1.178, 1.1.1.35
   (S)-3-hydroxy-2-methylbutyryl-CoA + NAD+ ⇌ 2-methylacetoacetyl-CoA + H+ + NADH  (mitochondria)
   Genes: HSD17B10 or HADH
   Evidence: PMID 10329704, 7639524, 8687463

23. acetyl-CoA:propanoyl-CoA 2-C-acetyltransferase, EC 2.3.1.16
   2-methylacetoacetyl-CoA + CoA → acetyl-CoA + propanoyl-CoA  (mitochondria)
   Genes: HADHA and HADHB and ACAA2
   Evidence: PMID 10064897, 1121274, 15043762, 2575092, 6378901, 7958339

24. Acetylation of Isoleucine
   acetyl-CoA + isoleucine → CoA + H+ + Acetyl Isoleucine (Chemspider Id: 9964364)  (mitochondria)
   Evidence: PMID 24816252

25. Acetylation of Leucine
   acetyl-CoA + leucine → CoA + H+ + N-Acetylleucine  (mitochondria)
   Evidence: PMID 24816252

26. Formation of 2-Methyl-3-Hydroxy-Butyrate
   (S)-3-hydroxy-2-methylbutyryl-CoA + H2O → CoA + H+ + 2-Methyl-3-Hydroxy-Butyrate  (mitochondria)
   Evidence: PMID 10755375, 1861461, 8487503
   Note: ISBN:9789400957800

27. (S)-3-Hydroxyisobutyryl-CoA hydro-lyase, EC 4.2.1.17
   H2O + methacrylyl-CoA → 3-hydroxyisobutyryl-CoA  (mitochondria)
   Genes: ECHS1
   Evidence: PMID 10671535, 12467702

28. 3-Hydroxy-2-methylpropanoyl-CoA hydrolase, EC 3.1.2.4
   3-hydroxyisobutyryl-CoA + H2O → 3-hydroxyisobutyrate + CoA + H+  (mitochondria)
   Genes: HIBCH
   Evidence: PMID 11580916, 8188708, 8824301

29. 3-Hydroxy-2-methylpropanoate:NAD+ oxidoreductase, EC 1.1.1.31, 1.1.1.35
   3-hydroxyisobutyrate + NAD+ → 2-methyl-3-oxopropanoate + H+ + NADH  (mitochondria)
   Genes: HSD17B10 or HIBADH or HADH
   Evidence: PMID 10329704, 10989433, 16466957, 16794601, 6773478, 8313870, 8687463

30. MAR03761, EC 1.2.1.18
   2-methyl-3-oxopropanoate + CoA + NAD+ → (R)-methylmalonyl-CoA + H+ + NADH  (mitochondria)
   Genes: ALDH6A1
   Evidence: PMID 10989432, 2768248

31. 2-Methyl-3-oxopropanoate:NAD+ oxidoreductase (CoA-propanoylating), EC 1.2.1.27
   2-methyl-3-oxopropanoate + CoA + NAD+ → CO2 + NADH + propanoyl-CoA  (mitochondria)
   Genes: ALDH6A1
   Evidence: PMID 10989432, 1527093, 2768248, 8120000

32. L-3-amino-isobutanoate:2-oxoglutarate aminotransferase, EC 2.6.1.22
   2-methyl-3-oxopropanoate + glutamate ⇌ AKG + L-3-amino-isobutanoate  (mitochondria)
   Genes: ABAT

33. L-Valine:2-oxoglutarate aminotransferase, EC 2.6.1.42
   AKG + valine → 3-methyl-2-oxobutyrate + glutamate  (mitochondria)
   Genes: BCAT2
   Evidence: PMID 12234469, 12504794, 8938168, 9681479, 974100

34. MAR20174, EC 1.2.4.4
   3-methyl-2-oxobutyrate + H+ + thiamin-PP → CO2 + 2-(2-methyl-1-hydroxypropyl)thiamine diphosphate  (mitochondria)
   Genes: BCKDHA and BCKDHB
   Evidence: PMID 29752936

35. 3-methyl-2-oxobutanoate:[dihydrolipoyllysine-residue (2-methylpropanoyl)transferase] lipoyllysine 2-oxidoreductase (decarboxylating, acceptor-2-methylpropanoylating), EC 1.2.4.4
   lipoamide + 2-(2-methyl-1-hydroxypropyl)thiamine diphosphate → S-(2-methylpropanoyl)-dihydrolipoamide + thiamin-PP  (mitochondria)
   Genes: BCKDHB and DBT and BCKDHA
   Evidence: PMID 11839747, 12387880, 15576032

36. 2-methylpropanoyl-CoA:enzyme N6-(dihydrolipoyl)lysine S-(2-methylpropanoyl)transferase, EC 2.3.1.168
   CoA + S-(2-methylpropanoyl)-dihydrolipoamide ⇌ dihydrolipoamide + isobutyryl-CoA  (mitochondria)
   Genes: DBT
   Evidence: PMID 9665099, 2699399, 9665099, 2699399

37. MAR20175, EC 1.2.4.4
   2-oxo-3-methylvalerate + H+ + thiamin-PP → CO2 + 2-(2-methyl-1-hydroxybutyl)thiamine diphosphate  (mitochondria)
   Genes: BCKDHA and BCKDHB
   Evidence: PMID 29752936

38. (S)-3-Methyl-2-oxopentanoate:[dihydrolipoyllysine-residue (2-methylpropanoyl)transferase] lipoyllysine 2-oxidoreductase (decarboxylating, acceptor-2-methylpropanoylating), EC 1.2.4.4
   lipoamide + 2-(2-methyl-1-hydroxybutyl)thiamine diphosphate → S-(2-methylbutanoyl)-dihydrolipoamide + thiamin-PP  (mitochondria)
   Genes: BCKDHB and DBT and BCKDHA
   Evidence: PMID 11839747, 12387880, 15576032

39. (S)-2-methylbutanoyl-CoA:enzyme N6-(dihydrolipoyl)lysine S-(2-methylbutanoyl)transferase, EC 2.3.1.168
   CoA + S-(2-methylbutanoyl)-dihydrolipoamide → 2-methylbutyryl-CoA + dihydrolipoamide  (mitochondria)
   Genes: DBT
   Evidence: PMID 1943690

40. MAR20176, EC 1.2.4.4
   4-methyl-2-oxopentanoate + H+ + thiamin-PP → CO2 + 2-(3-methyl-1-hydroxybutyl)thiamine diphosphate  (mitochondria)
   Genes: BCKDHA and BCKDHB
   Evidence: PMID 29752936

41. 4-methyl-2-oxopentanoate:[dihydrolipoyllysine-residue (2-methylpropanoyl)transferase] lipoyllysine 2-oxidoreductase (decarboxylating, acceptor-2-methylpropanoylating), EC 1.2.4.4
   lipoamide + 2-(3-methyl-1-hydroxybutyl)thiamine diphosphate → S-(3-methylbutanoyl)-dihydrolipoamide + thiamin-PP  (mitochondria)
   Genes: BCKDHB and DBT and BCKDHA
   Evidence: PMID 11839747, 12387880, 15576032

42. 3-methylbutanoyl-CoA:enzyme N6-(dihydrolipoyl)lysine S-(3-methylbutanoyl)transferase, EC 2.3.1.168
   CoA + S-(3-methylbutanoyl)-dihydrolipoamide → dihydrolipoamide + isovaleryl-CoA  (mitochondria)
   Genes: DBT
   Evidence: PMID 1943690

43. MAR03792, EC 2.6.1.22, 2.6.1.40
   2-methyl-3-oxopropanoate + glutamate ⇌ AKG + D-3-amino-isobutanoate  (mitochondria)
   Genes: AGXT2 or ABAT
   Evidence: PMID 5773299

44. L-Leucine:2-oxoglutarate aminotransferase, EC 2.6.1.42
   AKG + isoleucine → 2-oxo-3-methylvalerate + glutamate  (mitochondria)
   Genes: BCAT2
   Evidence: PMID 12234469, 12504794, 8938168, 9681479, 974100

45. L-Leucine:2-oxoglutarate aminotransferase, EC 2.6.1.42, 2.6.1.6
   AKG + leucine → 4-methyl-2-oxopentanoate + glutamate  (mitochondria)
   Genes: BCAT2
   Evidence: PMID 12234469, 12504794, 8938168, 9681479, 974100

46. (S)-Methylmalonate semialdehyde:NAD+ oxidoreductase, EC 1.2.1.3, 1.2.3.1
   2-methyl-3-oxopropanoate + H2O + NAD+ → 2 H+ + methylmalonate + NADH  (mitochondria)
   Genes: ALDH3A2 or ALDH2 or ALDH1B1 or AOX1 or ALDH9A1 or ALDH7A1
   Evidence: PMID 10947204, 10989432, 1527093, 16683190, 8120000, 8155713, 8634152, 9787093

47. (S)-Methylmalonate semialdehyde:oxygen oxidoreductase, EC 1.2.3.1
   2-methyl-3-oxopropanoate + H2O + O2 → H+ + H2O2 + methylmalonate  (cytosol)
   Genes: AOX1
   Evidence: PMID 11569919, 16143537

48. Methylmalonyl Coenzyme A Decarboxylase, EC 4.1.1.9
   H+ + methylmalonyl-CoA → CO2 + propanoyl-CoA  (cytosol)
   Genes: MLYCD
   Evidence: PMID 12123667, 12955715

49. Methylmalonyl Coenzyme A Decarboxylase, Peroxisomal, EC 4.1.1.9
   H+ + methylmalonyl-CoA → CO2 + propanoyl-CoA  (peroxisome)
   Genes: MLYCD
   Evidence: PMID 12123667, 12955715

50. Glycine N-Acyltransferase, Phenylacetate, EC 2.3.1.13
   glycine + phenylacetyl-CoA → CoA + H+ + Phenylacetylglycine_phacgly  (cytosol)

51. Formation of 3-Hydroxy-3-Methyl-Glutarate
   H2O + HMG-CoA → CoA + H+ + 3-Hydroxy-3-Methyl-Glutarate  (cytosol)
   Evidence: PMID 11755680, 20470824
   Note: https://www.springer.com/gp/book/9789400957800

52. Formation of 3-Methyl-Glutarate
   H+ + NADPH + 3-Methyl-Glutaconate → NADP+ + 3-Methyl-Glutarate  (cytosol)
   Evidence: PMID 20882351, 21050883
   Note: ISBN:9789400957800

53. Formation of 3-Hydroxy-Isovalerate
   H2O + 3-Hydroxyisovaleryl Coenzyme A → CoA + H+ + 3-Hydroxyisovaleric Acid  (mitochondria)
   Evidence: PMID 4684367, 7116632
   Note: ISBN:9783642157196;https://www.springer.com/gp/book/9789400957800

Genes: HADHA, HADHB, ACAA2, PCCB, PCCA, MCEE, MMUT, BCAT1, BCAT2, HSD17B10, HIBADH, HADH, ALDH6A1, ALDH3A2, ALDH2, ALDH1B1, ALDH9A1, ALDH7A1, DBT, BCKDHB, BCKDHA, ALOXE3, ALOX12B, IDO2, HSD17B14, HSD3B7, DHRS2, HTATIP2, RDH10, MDH1B, RDH12, CBR4, CTBP1, RDH13, BDH2, HSD11B1L, SDR9C7, SDR16C5, HSD11B2, SDR42E2, SDR42E1, WWOX, AKR1C1, ADH5, AKR1B10, HSD17B11, AKR1C4, HSD17B8, AKR1B15, RDH14, MCCC1, MCCC2, ABAT, MLYCD, ECHS1, HIBCH, AOX1, AUH, AGXT2, ACSS3, ACSS2, ACSS1, LDHB, LDHA, LDHC, LDHAL6A, LDHD, LDHAL6B